Clostridium difficile 630 (csbl/Jenior_CdifficileGENRE_2021): Glycine, serine and threonine metabolism
Organism: Clostridioides difficile 630
5 reactions and 9 genes.
The model file names no subsystems; reactions are grouped by the subsystem or pathway that their identifiers have in BiGG, VMH, KEGG or MetaCyc, so a group may be only a fragment of its pathway.

- ATP + L-Aspartate → ADP + 4-Phospho-L-aspartate in the cytosol. ATP:L-aspartate 4-phosphotransferase (EC 2.7.2.4), encoded by 272563.8.peg.1389 or 272563.8.peg.2161.
- NADPH + H+ + 4-Phospho-L-aspartate → NADP + Phosphate + L-Aspartate4-semialdehyde in the cytosol. L-Aspartate-4-semialdehyde:NADP+ oxidoreductase (phosphorylating) (EC 1.2.1.11), encoded by 272563.8.peg.3377 or 272563.8.peg.3377.
- H2O + Glycine + 5-10-Methylenetetrahydrofolate ⇌ L-Serine + Tetrahydrofolate in the cytosol. 5,10-Methylenetetrahydrofolate:glycine hydroxymethyltransferase (EC 2.1.2.1), encoded by 272563.8.peg.2853 or 272563.8.peg.2962.
- NADP + Choline ⇌ NADPH + H+ + Betaine aldehyde in the cytosol. Choline monooxygenase (NADP) (EC 1.1.1.-, 1.1.1.1), encoded by 272563.8.peg.3111 or 272563.8.peg.3150 or 272563.8.peg.3249 or 272563.8.peg.354.
- NAD + Choline ⇌ NADH + H+ + Betaine aldehyde in the cytosol. choline dehydrogenase (EC 1.1.1.1), encoded by 272563.8.peg.3111 or 272563.8.peg.3150 or 272563.8.peg.3249 or 272563.8.peg.354.

Genes: 272563.8.peg.1389, 272563.8.peg.2161, 272563.8.peg.2853, 272563.8.peg.2962, 272563.8.peg.3377, 272563.8.peg.3111, 272563.8.peg.3150, 272563.8.peg.3249, 272563.8.peg.354